EMBL GEMs Chryseobacterium antarcticum LMG 24720: NAD Metabolism
Organism: Chryseobacterium antarcticum LMG 24720
6 reactions and 7 genes.
The model file names no subsystems; reactions are grouped by the subsystem or pathway that their identifiers have in BiGG, VMH, KEGG or MetaCyc, so a group may be only a fragment of its pathway.

1. Nicotinate-mononucleotide adenylyltransferase, EC 6.3.5.1
   ATP + Deamino-NAD+ + L-Glutamine + H2O => AMP + L-Glutamate + H+ + NAD+ + Diphosphate  (cytosol)
   Genes: WP_034717115.1

2. Nicotinamide ribonucleotide phosphohydrolase, EC 3.1.3.5
   H2O + NMN => Phosphate + N Ribosylnicotinamide C11H15N2O5  (cytosol)
   Genes: WP_034716762.1 or WP_034717071.1 or WP_034718079.1 or WP_034718664.1

3. Purine nucleoside phosphorylase, EC 2.4.2.1
   Phosphate + N Ribosylnicotinamide C11H15N2O5 <=> H+ + Nicotinamide + Alpha-D-Ribose 1-phosphate  (cytosol)
   Genes: WP_034718553.1 or WP_034718832.1

4. Nucleotide phosphatase, EC 2.4.2.1
   H+ + Nicotinate + Alpha-D-Ribose 1-phosphate => Phosphate + Nicotinate D-ribonucleoside  (cytosol)
   Genes: WP_034718832.1

5. Nicotinate D-ribonucleotide synthase (ATP), EC 2.7.1.173
   ATP + Nicotinate D-ribonucleoside => ADP + H+ + Nicotinate D-ribonucleotide  (cytosol)
   Genes: WP_034716762.1 or WP_034718664.1

6. 5'-nucleotidase, EC 3.1.3.5
   H2O + Nicotinate D-ribonucleotide => Phosphate + Nicotinate D-ribonucleoside  (cytosol)
   Genes: WP_034716762.1 or WP_034717071.1 or WP_034718079.1

Genes: WP_034717115.1, WP_034716762.1, WP_034718664.1, WP_034717071.1, WP_034718079.1, WP_034718832.1, WP_034718553.1